NAD Metabolism in Prevotella timonensis 4401737 DSM 22865 JCM 15640
Subsystem of EMBL GEMs Prevotella timonensis 4401737 DSM 22865 JCM 15640, a genome-scale metabolic model of Prevotella timonensis 4401737 DSM 22865 JCM 15640. It holds 6 reactions and 6 genes.
The model file names no subsystems; reactions are grouped by the subsystem or pathway that their identifiers have in BiGG, VMH, KEGG or MetaCyc, so a group may be only a fragment of its pathway.

1. Nicotinate-mononucleotide adenylyltransferase (NADS2), EC 6.3.5.1
   ATP + Deamino-NAD+ + L-Glutamine + H2O → AMP + L-Glutamate + H+ + Nicotinamide adenine dinucleotide + Diphosphate  (cytosol)
   Genes: BN35_RS11280 [WP_025072322_1]

2. Nicotinamide ribonucleotide phosphohydrolase (NMNHYD), EC 3.1.3.5
   H2O + NMN → Phosphate + N Ribosylnicotinamide C11H15N2O5  (cytosol)
   Genes: surE [WP_025071513_1] or BN35_RS02935 [WP_025071949_1] or BN35_RS02940 [WP_025071950_1] or sucC [WP_025071982_1]

3. Purine nucleoside phosphorylase (PNP), EC 2.4.2.1
   Phosphate + N Ribosylnicotinamide C11H15N2O5 ⇌ H+ + Nicotinamide + Alpha-D-Ribose 1-phosphate  (cytosol)
   Genes: BN35_RS01785 [WP_081411419_1]

4. Nucleotide phosphatase (NP1), EC 2.4.2.1
   H+ + Nicotinate + Alpha-D-Ribose 1-phosphate → Phosphate + Nicotinate D-ribonucleoside  (cytosol)
   Genes: BN35_RS01785 [WP_081411419_1]

5. Nicotinate D-ribonucleotide synthase (ATP) (NICRNS), EC 2.7.1.173
   ATP + Nicotinate D-ribonucleoside → ADP + H+ + Nicotinate D-ribonucleotide  (cytosol)
   Genes: BN35_RS02940 [WP_025071950_1] or sucC [WP_025071982_1]

6. 5'-nucleotidase (NT5C), EC 3.1.3.5
   H2O + Nicotinate D-ribonucleotide → Phosphate + Nicotinate D-ribonucleoside  (cytosol)
   Genes: surE [WP_025071513_1] or BN35_RS02935 [WP_025071949_1]

Genes: BN35_RS11280, BN35_RS02940, sucC, surE, BN35_RS02935, BN35_RS01785